Glycolysis / Gluconeogenesis in an organism or community that the file does not name
Subsystem of E. coli iJR904 (bioasp/meneco-pp), a genome-scale metabolic model of an organism or community that the file does not name. It holds 21 reactions.
The model file names no subsystems; reactions are grouped by the subsystem or pathway that their identifiers have in BiGG, VMH, KEGG or MetaCyc, so a group may be only a fragment of its pathway.

- D-Glycerate 2-phosphate <-> Phosphoenolpyruvate + H2O in the cytosol. Enolase (EC 4.2.1.11), no gene assigned.
- ADP C10H12N5O10P2 + H+ + Phosphoenolpyruvate -> Pyruvate + ATP C10H12N5O13P3 in the cytosol. Pyruvate kinase (EC 2.7.1.40), no gene assigned.
- CoA + NAD+ + Pyruvate -> CO2 + Acetyl-CoA + NADH in the cytosol. Pyruvate dehydrogenase (EC 1.2.1, 1.2.1.51, 1.2.4.1), no gene assigned.
- ATP C10H12N5O13P3 + H2O + Pyruvate -> Phosphoenolpyruvate + 2 H+ + Phosphate + AMP C10H12N5O7P in the cytosol. Phosphoenolpyruvate synthase (EC 2.7.9.2), no gene assigned.
- D-Glucose 1-phosphate + H2O -> glc-D + Phosphate in the periplasm. Glucose-1-phosphatase (EC 3.1.3.10), no gene assigned.
- ADPglucose C16H23N5O15P2 -> Glycogen C6H10O5 + ADP C10H12N5O10P2 + H+ in the cytosol. Glycogen synthase (ADPGlc) (EC 2.4.1.21), no gene assigned.
- Glycogen C6H10O5 -> Branching glycogen in the cytosol. 1,4-alpha-glucan branching enzyme (glycogen -> bglycogen) (EC 2.4.1.18), no gene assigned.
- Branching glycogen + Phosphate -> D-Glucose 1-phosphate in the cytosol. Glycogen phosphorylase (EC 2.4.1.1), no gene assigned.
- Branching glycogen -> Glycogen C6H10O5 in the cytosol. Glycogen debranching enzyme (bglycogen -> glycogen) (EC 2.4.1.18), no gene assigned.
- Glycogen C6H10O5 + Phosphate -> D-Glucose 1-phosphate in the cytosol. Glycogen phosphorylase, no gene assigned.
- D-Glycerate 2-phosphate <-> 3-Phospho-D-glycerate in the cytosol. Phosphoglycerate mutase (EC 5.4.2.1, 5.4.2.11, 5.4.2.12), no gene assigned.
- 3-Phospho-D-glycerate + ATP C10H12N5O13P3 <-> ADP C10H12N5O10P2 + 3-Phospho-D-glyceroyl phosphate in the cytosol. Phosphoglycerate kinase (EC 2.7.2.3), no gene assigned.
- Glyceraldehyde 3-phosphate + NAD+ + Phosphate <-> H+ + 3-Phospho-D-glyceroyl phosphate + NADH in the cytosol. Glyceraldehyde-3-phosphate dehydrogenase (EC 1.2.1.12, 1.2.1.59), no gene assigned.
- D-Fructose 6-phosphate <-> Glyceraldehyde 3-phosphate + Dihydroxyacetone in the cytosol. Fructose 6-phosphate aldolase (EC 4.1.2), no gene assigned.
- D-Fructose 1,6-bisphosphate <-> Glyceraldehyde 3-phosphate + Dihydroxyacetone phosphate in the cytosol. Fructose-bisphosphate aldolase (EC 4.1.2.13), no gene assigned.
- Dihydroxyacetone phosphate <-> Glyceraldehyde 3-phosphate in the cytosol. Triose-phosphate isomerase (EC 5.3.1.1), no gene assigned.
- D-Fructose 1,6-bisphosphate + H2O -> Phosphate + D-Fructose 6-phosphate in the cytosol. Fructose-bisphosphatase (EC 3.1.3.11), no gene assigned.
- ATP C10H12N5O13P3 + D-Fructose 6-phosphate -> ADP C10H12N5O10P2 + H+ + D-Fructose 1,6-bisphosphate in the cytosol. Phosphofructokinase (EC 2.7.1.11), no gene assigned.
- D-Glucose 6-phosphate <-> D-Fructose 6-phosphate in the cytosol. Glucose-6-phosphate isomerase (EC 5.3.1.9), no gene assigned.
- D-Glucose 6-phosphate + H2O -> Phosphate + glc-D in the cytosol. Glucose-6-phosphate phosphatase (EC 3.1.3.58, 3.1.3.9), no gene assigned.
- ATP C10H12N5O13P3 + glc-D -> ADP C10H12N5O10P2 + H+ + D-Glucose 6-phosphate in the cytosol. Hexokinase (D-glucose:ATP) (EC 2.7.1.1, 2.7.1.2), no gene assigned.